Path2Models BMID000000140975: Fructose and mannose metabolism
Organism: Thermosynechococcus elongatus (strain BP-1)
14 reactions and 13 genes.
The model assigns no subsystems; reactions are grouped by the KEGG pathway of their KEGG reaction, so a group may be only a fragment of its pathway. Arrows are two-way because the pipeline did not curate directions.

reaction | equation | compartment | EC | gene rule | PMID
D-fructose-1,6-bisphosphate D-glyceraldehyde-3-phosphate-lyase (glycerone-phosphate-forming) | D-fructofuranose 1,6-bisphosphate(4-) <=> D-glyceraldehyde 3-phosphate + glycerone phosphate | intracellular | 4.1.2.13 | tlr0376 | -
D-glyceraldehyde-3-phosphate aldose-ketose-isomerase | glycerone phosphate <=> D-glyceraldehyde 3-phosphate | intracellular | 5.3.1.1 | tlr0966 | -
D-Fructose 1-phosphate D-glyceraldehyde-3-phosphate-lyase | D-glyceraldehyde + glycerone phosphate <=> D-fructofuranose 1-phosphate(2-) | intracellular | 4.1.2.13 | tlr0376 | -
ATP:D-fructose-6-phosphate 1-phosphotransferase | H(+) + D-fructofuranose 1,6-bisphosphate(4-) + ADP <=> ATP + beta-D-fructofuranose 6-phosphate(2-) | intracellular | 2.7.1.11 | tll1316 or tll0541 or tll1276 | -
D-Fructose-1,6-bisphosphate 1-phosphohydrolase | H2O + D-fructofuranose 1,6-bisphosphate(4-) <=> beta-D-fructofuranose 6-phosphate(2-) + phosphate | intracellular | 3.1.3.11 | tll0541 or tll1276 or tll1316 | -
ATP:D-fructose 6-phosphotransferase | H(+) + ADP + beta-D-fructofuranose 6-phosphate(2-) <=> beta-D-fructofuranose + ATP | intracellular | 2.7.1.1, 2.7.1.4 | tll1428 | -
D-Glucitol:NAD+ 2-oxidoreductase | H(+) + NADH(2-) + beta-D-fructofuranose <=> D-glucitol + NAD(+) | intracellular | 1.1.1.12, 1.1.1.14, 1.1.1.15, 1.1.1.9 | tll0970 or tlr1436 | -
D-mannose-6-phosphate aldose-ketose-isomerase | beta-D-fructofuranose 6-phosphate(2-) <=> D-mannopyranose 6-phosphate(2-) | intracellular | 5.3.1.8 | tlr0018 | -
D-mannose 6-phosphate 1,6-phosphomutase | alpha-D-mannose 1-phosphate(2-) <=> D-mannopyranose 6-phosphate(2-) | intracellular | 5.4.2.8 | tlr0436 | -
diphosphate:D-fructose-6-phosphate 1-phosphotransferase | H(+) + D-fructofuranose 1,6-bisphosphate(4-) + phosphate <=> diphosphate(3-) + beta-D-fructofuranose 6-phosphate(2-) | intracellular | 2.7.1.90 | tll0541 or tll1276 or tll1316 | -
GTP:alpha-D-mannose-1-phosphate guanylyltransferase | H(+) + GTP + alpha-D-mannose 1-phosphate(2-) <=> diphosphate(3-) + GDP-alpha-D-mannose | intracellular | 2.7.7.13 | tlr0018 or tlr0436 or tlr0611 | -
GDP-mannose 4,6-hydro-lyase (GDP-4-dehydro-6-deoxy-D-mannose-forming) | H2O + GDP-4-dehydro-6-deoxy-alpha-D-mannose(2-) <=> GDP-alpha-D-mannose | intracellular | 4.2.1.47 | tll0634 | -
GDP:D-mannose-1-phosphate guanylyltransferase | H(+) + GDP-alpha-D-mannose + phosphate <=> H(+) + GDP(2-) + alpha-D-mannose 1-phosphate(2-) | intracellular | 2.7.7.22 | tlr0018 or tlr0436 or tlr0611 | -
GDP-L-fucose:NADP+ 4-oxidoreductase (3,5-epimerizing) | H(+) + GDP-4-dehydro-6-deoxy-alpha-D-mannose(2-) + NADPH <=> GDP-beta-L-fucose(2-) + NADP(+) | intracellular | 1.1.1.271 | tll0633 | -

Genes: tlr0376, tlr0966, tll1316, tll0541, tll1276, tll0970, tlr1436, tll1428, tlr0018, tlr0436, tll0633, tll0634, tlr0611